Exchange/demand reaction in Salmonella enterica subsp enterica serovar Agona str 28 O 08
Subsystem of AGORA2 Salmonella enterica subsp enterica serovar Agona str 28 O 08, a genome-scale metabolic model of Salmonella enterica subsp enterica serovar Agona str 28 O 08, version 2.01. It holds 226 reactions and 109 genes.

1. Demand for ATP, Cytosolic (DM_atp_c_)
   ATP + Water => ADP + proton + hydrogenphosphate  (cytosol)

2. DNA replication (dreplication)
   => DNA replication  (cytosol)
   Genes: SA28_RS16390 and unknown genes and (WP_001281271.1 or SA28_RS12265) and unknown genes and SA28_RS08910 and SA28_RS27590 and unknown gene and (WP_000918865.1 or SA28_RS10040) and SA28_RS23475 and unknown gene and SA28_RS26710 and (WP_000072046.1 or SA28_RS23485) and SA28_RS07700 and SA28_RS23070 and SA28_RS26850 and SA28_RS19950 and SA28_RS14845 and (SA28_RS23470 or WP_000059093.1) and SA28_RS07665 and unknown genes

3. Protein biosynthesis (pbiosynthesis)
   => Protein biosynthesis  (cytosol)
   Genes: SA28_RS26985 and (SA28_RS19955 or SA28_RS24220) and SA28_RS26945 and SA28_RS26935 and SA28_RS10035 and SA28_RS08300 and SA28_RS05085 and SA28_RS26980 and SA28_RS26955 and SA28_RS25550 and SA28_RS25150 and (SA28_RS24225 or SA28_RS06770) and unknown gene and SA28_RS08295 and SA28_RS13865 and SA28_RS26960 and SA28_RS26930 and SA28_RS27710 and SA28_RS27025 and SA28_RS27030 and SA28_RS28315 and SA28_RS26950 and SA28_RS10660 and SA28_RS27040 and SA28_RS26970 and SA28_RS26940 and SA28_RS10455 and SA28_RS26910 and SA28_RS23465 and SA28_RS10785 and (SA28_RS27070 or WP_001285165.1) and SA28_RS19295 and SA28_RS15420 and SA28_RS21050 and SA28_RS22615 and SA28_RS26975 and SA28_RS11685 and unknown gene and SA28_RS17395 and SA28_RS18030 and SA28_RS27005 and SA28_RS28310 and SA28_RS26200 and SA28_RS18020 and SA28_RS22605 and SA28_RS25145 and SA28_RS08285 and unknown gene and SA28_RS25135 and SA28_RS28320 and SA28_RS08305 and SA28_RS26785 and SA28_RS27010 and unknown gene and SA28_RS10790 and SA28_RS26965 and (SA28_RS22035 or SA28_RS28185) and SA28_RS26995 and SA28_RS05840 and SA28_RS08920 and SA28_RS21045 and SA28_RS26990 and SA28_RS10655 and SA28_RS17390 and SA28_RS08290 and SA28_RS11155 and SA28_RS26920 and SA28_RS06990 and SA28_RS08820 and SA28_RS27020 and SA28_RS26915 and SA28_RS26685 and SA28_RS11645 and SA28_RS27000 and SA28_RS10460 and SA28_RS19310 and SA28_RS26925

4. RNA transcription (rtranscription)
   => RNA transcription  (cytosol)
   Genes: SA28_RS28305 and unknown gene and SA28_RS10010 and SA28_RS19300 and unknown gene and SA28_RS28300 and (SA28_RS10045 or WP_001120159.1) and SA28_RS06785 and unknown gene and SA28_RS17850 and (SA28_RS10385 or WP_001031038.1) and (SA28_RS23460 or WP_000239725.1) and SA28_RS27035

Boundary reactions, cytosol, leaves the system: 4-Hydroxy-benzyl alcohol; 5-deoxyribose; 5-Methylthio-D-ribose; S-Adenosyl-4-methylthio-2-oxobutanoate; Hydroquinone; Sodium; Biotin; 5-Deoxyadenosine; [ThiS protein].

Boundary reactions, cytosol, both ways: 4,5-dihydroxy-2,3-pentanedione; Produced biomass; Peptidoglycan polymer (n-1 subunits); 5,6-Dimethylbenzimidazole; Sulfur; Thiocarboxy-[ThiS protein].

Boundary reactions, extracellular space, both ways: (S)-propane-1,2-diol; 1,5-Diaminopentane; 2-Dehydro-3-deoxy-D-gluconate; 2-Demethylmenaquinone 8; (3,4-dihydroxyphenyl)acetate; L-dopa; 3-Hydroxyphenylacetate; 4-Aminobutanoate; 5-Aminosalicylic Acid (Mesalamine); 5-Fluorouracil; 7-Aminoclonazepam; chenodeoxycholate; Acetate; N-Acetyl-5-Aminosalicylic Acid; Acetaldehyde; N-acetyl-D-glucosamine; N-Acetylisoniazid; N-acetylneuraminate; Adenine; Adenosine; Adenosylcobalamin; 2-Oxoglutarate; D-alanine; L-alanine; L-alanyl-L-aspartate; L-alanyl-L-glutamine; L-alanyl-L-glutamate; L-alanylglycine; L-alanyl-L-histidine; L-alanyl-L-leucine; L-alanyl-L-threonine; Allantoin; 7-Amino Nitrozepam; L-arabinose; Arabinotriose; Arbutin; L-arginine; L-aspartate; benzoate; Benzamide; calcium(2+); Cob(I)alamin; Cob(II)alamin; Cadmium; L-cysteinylglycine; Chloramphenicol; Cholate; Citrate; Chloride; Carbon dioxide; Co2+; L-Carnitine; cytosine; crotonobetaine; Cu2+; L-cysteine; Cytidine; Clonazepam; 2-deoxyadenosine; deoxycholic acid; Deoxycytidine; Gemcitabine; 2,2-Difluorodeoxyuridine; glycochenodeoxycholate; Deoxyguanosine; Deoxyinosine; Dimethyl sulfide; Dimethyl sulfoxide; Dopamine; 2-deoxy-D-ribose; Deoxyuridine; Ethanolamine; Ethanol; 5-Fluorocytosine; Fe2+; Fe3+; Ferrichrome; Formate; D-Fructose; L-Fucose 1-phosphate; L-fucose; Fumarate; D-Glucose 6-phosphate; D-Galactose; D-Galactarate; galactitol; D-Galacturonate; D-Glucosamine; gamma-butyrobetaine; glycolaldehyde; glycocholate; D-glucose; D-gluconate; D-glucarate(2-); D-glucuronate; L-glutamine; L-glutamate; Glycine; Glycyl-L-asparagine; Glycyl-L-aspartate; glycine betaine; Glycerol; Glycerol 3-phosphate; Gly-Cys; Glycyl-L-glutamine; Glycyl-L-glutamate; Glycylleucine; Glycyl-L-methionine; Glycylphenylalanine; Glycylproline; Glycyl-L-tyrosine; Guanosine; proton; Water; Hydrogen sulfide; Hexadecanoate (n-C16:0); Hg2+; L-histidine; Hypoxanthine; L-Idonate; L-isoleucine; myo-inositol; Inosine; Isoniazid; potassium; D-lactate; L-lactate; L-leucine; L-lysine; L-malate; Maltose; Maltohexaose; maltotriose; D-Mannose; D-Mannose 6-phosphate; mannotriose (beta-1,4); Melibiose; methanol; D-Methionine; L-methionine; L-methionyl-L-alanine; L-methionine-R-sulfoxide; L-Methionine Sulfoxide; magnesium; Mn2+; D-Mannitol; Menaquinone 8; Sodium; Nitrosochloramphenicol; Ammonium.

Boundary reactions, extracellular space, both ways: nickel; NMN; Nitrite; Nitrate; Nitrazepam, Benzalin, Neozepam; O2; Oxaloacetate; octadecanoate (n-C18:0); Ornithine; oxalate(2-); Lead; p-Cresol; L-phenylalanine; Protoheme; hydrogenphosphate; Pimelate; (R)-Pantothenate; Propionate; Diphosphate; Phenylpropanoate; L-proline; Putrescine; Pyruvate; D-ribose; L-Rhamnose; Salicin; D-glucitol; selenate; selenite; D-serine; L-serine; Siroheme; sulfate; Spermidine; Succinate; Sucrose; Taurine; taurocholate; taurochenodeoxycholate; Taurodeoxycholic acid; Thiamin; L-threonine; Thymidine; trimethylamine; Trimethylamine N-oxide; Trehalose; L-tryptophan; thiosulfate(2-); tetradecanoate (n-C14:0); L-tyrosine; uracil; Uridine; L-valine; Xanthine; xanthosine; aldehydo-D-xylose; Zinc.